Pathway: Glycolysis / Gluconeogenesis - Chlamydia trachomatis G/SotonG1
KEGG pathway ctrg00010
Organism: Chlamydia trachomatis G/SotonG1 (Prokaryotes > Bacteria > Chlamydiota > Chlamydia)
Projected from a reference pathway through KEGG orthologs, so not all of it need apply to this organism.
Class: Metabolism > Carbohydrate metabolism

Glycolysis is the process of converting glucose into pyruvate and generating small amounts of ATP (energy) and NADH (reducing power). It is a central pathway that produces important precursor metabolites: six-carbon compounds of glucose-6P and fructose-6P and three-carbon compounds of glycerone-P, glyceraldehyde-3P, glycerate-3P, phosphoenolpyruvate, and pyruvate. Acetyl-CoA, another important precursor metabolite, is produced by oxidative decarboxylation of pyruvate. When the enzyme genes of this pathway are examined in completely sequenced genomes, the reaction steps of three-carbon compounds from glycerone-P to pyruvate form a conserved core module, which is found in almost all organisms and which sometimes contains operon structures in bacterial genomes. Gluconeogenesis is a synthesis pathway of glucose from noncarbohydrate precursors. It is essentially a reversal of glycolysis with minor variations of alternative paths.

Glycolysis, core module involving three-carbon compounds (module M00002, complete in this genome):
Step 1: Glycerone phosphate <=> D-Glyceraldehyde 3-phosphate. D-Glyceraldehyde 3-phosphate <=> Glycerone phosphate (R01015, EC 5.3.1.1). Catalysed by triosephosphate isomerase (TIM): SOTONG1_00343.
Step 2: D-Glyceraldehyde 3-phosphate <=> 3-Phospho-D-glyceroyl phosphate. Reaction R01061 or R01063. No gene is listed for this step.
Step 3: 3-Phospho-D-glyceroyl phosphate <=> 3-Phospho-D-glycerate. ATP + 3-Phospho-D-glycerate <=> ADP + 3-Phospho-D-glyceroyl phosphate (R01512, EC 2.7.2.3). Catalysed by phosphoglycerate kinase: SOTONG1_00738.
Step 4: 3-Phospho-D-glycerate <=> 2-Phospho-D-glycerate. 2-Phospho-D-glycerate <=> 3-Phospho-D-glycerate (R01518, EC 5.4.2.11). Catalysed by 2,3-bisphosphoglycerate-dependent phosphoglycerate mutase: SOTONG1_00768.
Step 5: 2-Phospho-D-glycerate <=> Phosphoenolpyruvate. 2-Phospho-D-glycerate <=> Phosphoenolpyruvate + H2O (R00658, EC 4.2.1.11). Catalysed by enolase 1/2/3: SOTONG1_00621.
Step 6: Phosphoenolpyruvate => Pyruvate. ATP + Pyruvate <=> ADP + Phosphoenolpyruvate (R00200, EC 2.7.1.40). Catalysed by pyruvate kinase: SOTONG1_00348.

Pyruvate oxidation, pyruvate => acetyl-CoA (module M00307, complete in this genome):
Step 1: Pyruvate + Thiamin diphosphate => 2-(alpha-Hydroxyethyl)thiamine diphosphate. Pyruvate + Thiamin diphosphate <=> 2-(alpha-Hydroxyethyl)thiamine diphosphate + CO2 (R00014, EC 1.2.4.1). Catalysed by pyruvate dehydrogenase E1 component subunit alpha: SOTONG1_00254; pyruvate dehydrogenase E1 component subunit beta: SOTONG1_00255.
Step 2: 2-(alpha-Hydroxyethyl)thiamine diphosphate + Enzyme N6-(lipoyl)lysine <=> [Dihydrolipoyllysine-residue acetyltransferase] S-acetyldihydrolipoyllysine + Thiamin diphosphate (R03270, EC 1.2.4.1). Catalysed by pyruvate dehydrogenase E1 component subunit alpha: SOTONG1_00254; pyruvate dehydrogenase E1 component subunit beta: SOTONG1_00255.
Step 3: [Dihydrolipoyllysine-residue acetyltransferase] S-acetyldihydrolipoyllysine <=> Acetyl-CoA + Enzyme N6-(dihydrolipoyl)lysine. Acetyl-CoA + Enzyme N6-(dihydrolipoyl)lysine <=> CoA + [Dihydrolipoyllysine-residue acetyltransferase] S-acetyldihydrolipoyllysine (R02569, EC 2.3.1.12). Catalysed by pyruvate dehydrogenase E2 component (dihydrolipoyllysine-residue acetyltransferase): SOTONG1_00256.
  Alternative to steps 1-3: Pyruvate => Acetyl-CoA. Pyruvate + CoA + NAD+ <=> Acetyl-CoA + CO2 + NADH + H+ (R00209, EC 1.2.1.104). Catalysed by pyruvate dehydrogenase E1 component subunit alpha: SOTONG1_00254; pyruvate dehydrogenase E1 component subunit beta: SOTONG1_00255; dihydrolipoyl dehydrogenase: SOTONG1_00591; pyruvate dehydrogenase E2 component (dihydrolipoyllysine-residue acetyltransferase): SOTONG1_00256.
Step 4: Enzyme N6-(dihydrolipoyl)lysine <=> Enzyme N6-(lipoyl)lysine. Enzyme N6-(dihydrolipoyl)lysine + NAD+ <=> Enzyme N6-(lipoyl)lysine + NADH + H+ (R07618, EC 1.8.1.4). Catalysed by dihydrolipoyl dehydrogenase: SOTONG1_00591.

Glycolysis (Embden-Meyerhof pathway), glucose => pyruvate (module M00001, partly present):
Step 1: alpha-D-Glucose => alpha-D-Glucose 6-phosphate. Reaction R01786 or R02189 or R09085. No gene is listed for this step.
Step 2: alpha-D-Glucose 6-phosphate <=> D-Fructose 6-phosphate (R13199, EC 5.3.1.9). Catalysed by glucose-6-phosphate isomerase: SOTONG1_00397.
Step 3: D-Fructose 6-phosphate => D-Fructose 1,6-bisphosphate. ATP + D-Fructose 6-phosphate <=> ADP + D-Fructose 1,6-bisphosphate (R00756, EC 2.7.1.11). Catalysed by 6-phosphofructokinase 1: SOTONG1_00210.
Step 4: D-Fructose 1,6-bisphosphate <=> Glycerone phosphate + D-Glyceraldehyde 3-phosphate (R01068, EC 4.1.2.13). Catalysed by fructose-bisphosphate aldolase, class I: SOTONG1_00222.
Step 5: Glycerone phosphate <=> D-Glyceraldehyde 3-phosphate. Reaction R01015 (SOTONG1_00343), as in step 1 of module M00002.
Step 6: D-Glyceraldehyde 3-phosphate <=> 3-Phospho-D-glyceroyl phosphate. Reaction R01061 or R01063. No gene is listed for this step.
Step 7: 3-Phospho-D-glyceroyl phosphate <=> 3-Phospho-D-glycerate. Reaction R01512 (SOTONG1_00738), as in step 3 of module M00002.
Step 8: 3-Phospho-D-glycerate <=> 2-Phospho-D-glycerate. Reaction R01518 (SOTONG1_00768), as in step 4 of module M00002.
Step 9: 2-Phospho-D-glycerate <=> Phosphoenolpyruvate. Reaction R00658 (SOTONG1_00621), as in step 5 of module M00002.
Step 10: Phosphoenolpyruvate => Pyruvate. Reaction R00200 (SOTONG1_00348), as in step 6 of module M00002.

Gluconeogenesis, oxaloacetate => fructose-6P (module M00003, partly present):
Step 1: Oxaloacetate => Phosphoenolpyruvate. GTP + Oxaloacetate <=> GDP + Phosphoenolpyruvate + CO2 (R00431, EC 4.1.1.32). Catalysed by phosphoenolpyruvate carboxykinase (GTP): SOTONG1_00756. Alternatively: ITP + Oxaloacetate <=> IDP + Phosphoenolpyruvate + CO2 (R00726, EC 4.1.1.32). Catalysed by phosphoenolpyruvate carboxykinase (GTP): SOTONG1_00756.
Step 2: Phosphoenolpyruvate <=> 2-Phospho-D-glycerate. Reaction R00658 (SOTONG1_00621), as in step 5 of module M00002.
Step 3: 2-Phospho-D-glycerate <=> 3-Phospho-D-glycerate. Reaction R01518 (SOTONG1_00768), as in step 4 of module M00002.
Step 4: 3-Phospho-D-glycerate <=> 3-Phospho-D-glyceroyl phosphate. Reaction R01512 (SOTONG1_00738), as in step 3 of module M00002.
Step 5: 3-Phospho-D-glyceroyl phosphate <=> D-Glyceraldehyde 3-phosphate. Reaction R01061 or R01063. No gene is listed for this step.
Step 6: D-Glyceraldehyde 3-phosphate <=> Glycerone phosphate. Reaction R01015 (SOTONG1_00343), as in step 1 of module M00002.
Step 7: Glycerone phosphate + D-Glyceraldehyde 3-phosphate <=> D-Fructose 1,6-bisphosphate. Reaction R01068 (SOTONG1_00222), as in step 4 of module M00001.
Step 8: D-Fructose 1,6-bisphosphate => D-Fructose 6-phosphate. Reaction R00762. No gene is listed for this step.

Further reactions:
  alpha-D-Glucose 6-phosphate <=> beta-D-Glucose 6-phosphate (R02739, EC 5.3.1.9). Catalysed by glucose-6-phosphate isomerase: SOTONG1_00397.
  alpha-D-Glucose 6-phosphate <=> beta-D-Fructose 6-phosphate (R02740, EC 5.3.1.9). Catalysed by glucose-6-phosphate isomerase: SOTONG1_00397.
  D-Fructose 6-phosphate <=> D-Fructose 1,6-bisphosphate. Diphosphate + D-Fructose 6-phosphate <=> Orthophosphate + D-Fructose 1,6-bisphosphate (R00764, EC 2.7.1.90). Catalysed by diphosphate-dependent phosphofructokinase: SOTONG1_00212.

Other genes on the map:
  SOTONG1_00537: glyceraldehyde-3-phosphate dehydrogenase

Modules complete in this genome:
  Glycolysis, core module involving three-carbon compounds (M00002)
  Pyruvate oxidation, pyruvate => acetyl-CoA (M00307)
